AGORA 1.03 Serratia fonticola RB-25: Purine catabolism
Organism: Serratia fonticola RB-25
17 reactions and 18 genes.

1. 5aizc decarboxylase (5AIZCDC)
   5-amino-1-(5-phospho-D-ribosyl)imidazole-4-carboxylate + H+ -> 5-amino-1-(5-phospho-D-ribosyl)imidazole + CO2  (cytosol)
   Genes: (g.214943.CDS.3364 and g.214943.CDS.3468) or g.214943.CDS.3468 or g.214943.CDS.3364

2. Adenosine Deaminase (ADA), EC 3.5.4.4
   Adenosine + H2O + H+ -> Inosine + Ammonium  (cytosol)
   Genes: g.214943.CDS.4242 or g.214943.CDS.972

3. Purine-Nucleoside Phosphorylase (Inosine) (PUNP5), EC 2.4.2.1, 2.4.2.15
   Inosine + phosphate <-> Hypoxanthine + alpha-D-Ribose 1-phosphate  (cytosol)
   Genes: (g.214943.CDS.3747 or g.214943.CDS.4771) or g.214943.CDS.1460

4. Purine-Nucleoside Phosphorylase (Deoxyinosine) (PUNP6), EC 2.4.2.1, 2.4.2.4
   Deoxyinosine + phosphate <-> 2-Deoxy-D-ribose 1-phosphate + Hypoxanthine  (cytosol)
   Genes: (g.214943.CDS.3747 or g.214943.CDS.4771) or g.214943.CDS.1460

5. Purine-Nucleoside Phosphorylase (Deoxyadenosine) (PUNP2), EC 2.4.2.1
   2-deoxyadenosine + phosphate <-> 2-Deoxy-D-ribose 1-phosphate + Adenine  (cytosol)
   Genes: (g.214943.CDS.4771 or g.214943.CDS.3747) or g.214943.CDS.1460

6. Purine-Nucleoside Phosphorylase (Deoxyguanosine) (PUNP4), EC 2.4.2.1, 2.4.2.4
   Deoxyguanosine + phosphate <-> 2-Deoxy-D-ribose 1-phosphate + Guanine  (cytosol)
   Genes: (g.214943.CDS.4771 or g.214943.CDS.3747) or g.214943.CDS.1460

7. Guanine Deaminase (GUAD), EC 3.5.4.3
   Guanine + H2O + H+ -> Ammonium + Xanthine  (cytosol)
   Genes: g.214943.CDS.4242 or g.214943.CDS.972

8. xanthine phosphoribosyltransferase (XPPT), EC 2.4.2.22, 2.4.2.8
   5-Phospho-alpha-D-ribose 1-diphosphate + Xanthine -> Diphosphate + Xanthosine 5-phosphate  (cytosol)
   Genes: (g.214943.CDS.1009 or g.214943.CDS.1303) or g.214943.CDS.3368

9. Xanthine:NAD+ Oxidoreductase (r0502)
   H2O + NAD+ + Xanthine -> H+ + NADH + Urate  (cytosol)
   Genes: g.214943.CDS.1852 and g.214943.CDS.1906 and unknown gene

10. Purine-Nucleoside Phosphorylase (Guanosine) (PUNP3), EC 2.4.2.1, 2.4.2.15
   Guanosine + phosphate <-> Guanine + alpha-D-Ribose 1-phosphate  (cytosol)
   Genes: (g.214943.CDS.4771 or g.214943.CDS.3747) or g.214943.CDS.1460

11. adenosine hydrolase (ADNUC), EC 3.2.2.1, 3.2.2.7, 3.2.2.8
   Adenosine + H2O -> Adenine + D-ribose  (cytosol)
   Genes: g.214943.CDS.2178

12. allantoinase (ALLTN), EC 3.5.2.5
   Allantoin + H2O -> allantoate + H+  (cytosol)
   Genes: g.214943.CDS.4677 or g.214943.CDS.4193

13. allantoate amidinohydrolase decarboxylating (ALLTAMH2)
   allantoate + H2O + 2 H+ -> CO2 + Ammonium + Ureidoglycine  (cytosol)
   Genes: g.214943.CDS.1631

14. Ureidoglycine aminohydrolase (URDGLYAH)
   H2O + Ureidoglycine <-> Ammonium + (-)-Ureidoglycolate  (cytosol)
   Genes: g.214943.CDS.1631

15. ureidoglycolate dehydrogenase (URDGLYCD), EC 1.1.1.154, 1.1.1.350
   NAD+ + (-)-Ureidoglycolate -> H+ + NADH + Oxalureate  (cytosol)
   Genes: g.214943.CDS.1927 or g.214943.CDS.1927

16. (S)-urdglyc[c]:nad[c]P+ oxidoreductase (URDGLYCR)
   NADP+ + (-)-Ureidoglycolate <-> H+ + NADPH + Oxalureate  (cytosol)
   Genes: g.214943.CDS.1927 or g.214943.CDS.1927

17. 5-Nucleotidase (IMP) (NTD11), EC 3.1.3.5, 3.1.3.99
   H2O + IMP -> Inosine + phosphate  (cytosol)
   Genes: g.214943.CDS.3343